SRR9206475.asm1 (Gibbons-Lab/2021_microbiome_course_data): Alginate biosynthesis
Organism: an organism or community that the file does not name
4 reactions and 2 genes.
The model file names no subsystems; reactions are grouped by the subsystem or pathway that their identifiers have in BiGG, VMH, KEGG or MetaCyc, so a group may be only a fragment of its pathway.

1. GDP mannose 6 dehydrogenase (GDPMANNDH)
   GDP-D-mannose + H2O + 2 NAD+ → GDP D mannuronate + 3 H+ + 2 NADH  (cytosol)
   Genes: k141_534_35

2. Prealginate biosynthesis from KT2440 (PALGSKT)
   5 GDP D mannuronate [cytosol] + H2O [cytosol] → 5 GDP [cytosol] + 5 H+ [periplasm] + Prealginate KT2440 beta 1 4 linked copolymers of beta D mannuronic acid 5 units [periplasm]

3. O Acetylation of Alginate  5 units   acetyl coa dependent (ALGAC5)
   5 Acetyl-CoA [cytosol] + Prealginate KT2440 beta 1 4 linked copolymers of beta D mannuronic acid 5 units [periplasm] → Alginate 5 units of D mannuronate completelly acetylated [periplasm] + 5 CoA [cytosol]
   Genes: k141_199_3

4. Alginate secretion  AlgE dependent (ALGSex6)
   Alginate 5 units of D mannuronate completelly acetylated [periplasm] → Alginate 5 units of D mannuronate completelly acetylated [extracellular space]